Folate Metabolism in Anaerococcus vaginalis PH9
Subsystem of EMBL GEMs Anaerococcus vaginalis PH9, a genome-scale metabolic model of Anaerococcus vaginalis PH9. It holds 6 reactions and 3 genes.
The model file names no subsystems; reactions are grouped by the subsystem or pathway that their identifiers have in BiGG, VMH, KEGG or MetaCyc, so a group may be only a fragment of its pathway.

1. Alkaline phosphatase  Dihydroneopterin, EC 3.1.3.1
   2-Amino-4-hydroxy-6-(erythro-1,2,3-trihydroxypropyl)dihydropteridine triphosphate + 3 H2O => Dihydroneopterin + 2 H+ + 3 Phosphate  (cytosol)

2. Folate reductase, EC 1.5.1.3
   NADPH + Folate => 7,8-Dihydrofolate + NADP+  (cytosol)
   Genes: WP_019116279.1

3. Formate-tetrahydrofolate ligase, EC 6.3.4.3
   ATP + Formate + 5,6,7,8-Tetrahydrofolate => 10-Formyltetrahydrofolate + ADP + Phosphate  (cytosol)
   Genes: WP_019115842.1

4. Methenyltetrahydrofolate cyclohydrolase, EC 3.5.4.9
   H2O + 5,10-Methenyltetrahydrofolate <=> 10-Formyltetrahydrofolate + H+  (cytosol)
   Genes: WP_019115842.1

5. Glycolaldehyde dehydrogenase, EC 1.2.1.21
   Glycolaldehyde + H2O + NAD+ => Glycolate + 2 H+ + NADH  (cytosol)
   Genes: WP_019115931.1

6. Methylenetetrahydrofolate dehydrogenase (NADP), EC 1.5.1.5
   5,10-Methylenetetrahydrofolate + NADP+ <=> 5,10-Methenyltetrahydrofolate + NADPH  (cytosol)

Genes: WP_019116279.1, WP_019115842.1, WP_019115931.1